CDP-6-deoxy-D-gulose biosynthesis in an organism or community that the file does not name
Subsystem of BF (cumbof/muODE), a genome-scale metabolic model of an organism or community that the file does not name. It holds 7 reactions and 3 genes.

reaction | equation | compartment | EC | gene rule | PMID
CTP:alpha-D-glucose-1-phosphate cytidylyltransferase | Glucose-1-phosphate + CTP ⇌ PPi + CDP-glucose | cytosol | 2.7.7.33 | CR626927_1_2536 | -
CDPglucose 4,6-hydro-lyase | CDP-glucose → H2O + CDP-4-dehydro-6-deoxy-D-glucose | cytosol | 4.2.1.45 | CR626927_1_2535 | -
alpha-D-Glucose 1-phosphate 1,6-phosphomutase | Glucose-1-phosphate ⇌ D-glucose-6-phosphate | cytosol | 5.4.2.2 | CR626927_1_1327 | -
D-Ribose 1,5-phosphomutase | Ribose 1-phosphate ⇌ ribose-5-phosphate | cytosol | 5.4.2.2 | CR626927_1_1327 | -
alpha-D-Hexose 1-phosphate 1,6-phosphomutase | alpha-D-Hexose 1-phosphate ⇌ alpha-D-Hexose 6-phosphate | cytosol | 5.4.2.2 | CR626927_1_1327 | -
alpha-D-glucose 1,6-phosphomutase | Glucose-1-phosphate ⇌ beta-D-Glucose 6-phosphate | cytosol | 5.4.2.2 | CR626927_1_1327 | -
D-Ribose 1,5-phosphomutase | Ribose 1-phosphate ⇌ alpha-D-Ribose 5-phosphate | cytosol | 5.4.2.2 | CR626927_1_1327 | -